AGORA2 Escherichia coli O103H25 str NIPH 11060424: Xenobiotics metabolism
Organism: Escherichia coli O103H25 str NIPH 11060424
36 reactions and 45 genes.

reaction | equation | compartment | EC | gene rule | PMID
AMMCL: 2-Aryl-2-methylmalonate carboxy-lyase | 2-Aryl-2-methylmalonate + H+ ⇌ 2-Arylpropionate + CO2 | cytosol | - | M3E_RS0113395 or WP_001283485.1 | -
APOR: alcophosphamide:NAD+ oxidoreductase | Aldophosphamide + H+ + NADH ⇌ Alcophosphamide + NAD+ | cytosol | - | M3E_RS0123775 or M3E_RS0107610 or M3E_RS0121775 or WP_000645214.1 or M3E_RS0106420 or WP_001443420.1 or WP_000737360.1 or M3E_RS0120060 or M3E_RS0101560 or WP_001349988.1 | -
CBZALDDH: 2-carboxybenzaldehyde dehydrogenase | H2O + NAD+ + o-Formylbenzoic acid ⇌ 2 H+ + NADH + Phthalate | cytosol | - | WP_001289165.1 or WP_000799956.1 or M3E_RS0119425 | -
CHAOR: Cyclohexylamine:oxygen oxidoreductase (deaminating) | Cyclohexylamine + H2O + O2 → Cyclohexanone + Hydrogen peroxide + Ammonium | cytosol | - | M3E_RS0114605 or WP_001094506.1 | -
HCHACHL: (1-Hydroxycyclohexan-1-yl)acetyl-CoA cyclohexanone-lyase | (1-Hydroxycyclohexan-1-yl)acetyl-CoA ⇌ Acetyl-CoA + Cyclohexanone + H+ | cytosol | - | M3E_RS0101675 or WP_001013499.1 | -
CLPOR: cis-3-Chloro-2-propene-1-ol:NAD+ oxidoreductase | cis-3-Chloro-2-propene-1-ol + NAD+ ⇌ cis-3-Chloroallyl aldehyde + H+ + NADH | cytosol | - | M3E_RS0123775 or M3E_RS0121775 or M3E_RS0107610 or M3E_RS0106420 or WP_000645214.1 or WP_001443420.1 or WP_000737360.1 or M3E_RS0120060 or WP_001349988.1 or M3E_RS0101560 | -
CSPRNAH: Cephalosporin-C acetylhdrolase | Cephalosporin C + H2O ⇌ Acetate + Deacetylcephalosporin C + H+ | cytosol | - | WP_001343535.1 | -
DCAMT: Malonyl-CoA:3,4-dichloroaniline N-malonyltransferase | 3,4-Dichloroaniline + Malonyl-CoA ⇌ N-(3,4-Dichlorophenyl)-malonamate + CoA | cytosol | - | WP_000187896.1 or M3E_RS0107535 | -
DCMTHCL: Dichloromethane chloride-lyase (chloride-hydrolysing) | Dichloromethane + H2O ⇌ 2 Hydrochloric Acid + formaldehyde | cytosol | - | M3E_RS0117250 or M3E_RS0120450 or WP_000281680.1 | -
FALDOR: formaldehyde:NAD+ oxidoreductase (mycothiol-formylating) | formaldehyde + Mycothiol + NAD+ ⇌ H+ + NADH + S-Formylmycothiol | cytosol | - | WP_001289165.1 or WP_000799956.1 or M3E_RS0119425 | -
DHFUAH: 5,6-dihydro-5-fluorouracil amidohydrolase | 5,6-Dihydro-5-fluorouracil + H2O ⇌ alpha-Fluoro-beta-ureidopropionic acid + H+ | cytosol | - | M3E_RS0123155 | -
DOFCAH: 5-deoxy-5-fluorocytidine aminohydrolase | 5-Deoxy-5-fluorocytidine + H2O + H+ ⇌ 5-Deoxy-5-fluorouridine + Ammonium | cytosol | - | M3E_RS0102535 | -
FASPIH: N-Formimino-L-aspartate iminohydrolase | H2O + N-Formimino-L-aspartate ⇌ N-Formyl-L-aspartate + Ammonium | cytosol | - | M3E_RS0102470 | -
FDOUPT: ATP:5-fluorodeoxyuridine 5-phosphotransferase | 5-Fluorodeoxyuridine + ATP ⇌ 5-Fluorodeoxyuridine monophosphate + ADP | cytosol | - | WP_001173673.1 | -
FLAALDAT: fluoroacetaldehyde:L-threonine aldehydetransferase | Fluoroacetaldehyde + L-threonine ⇌ 4-Fluoro-L-threonine + Acetaldehyde | cytosol | - | WP_000237969.1 | -
FUDNPT: ATP:5-fluorouridine 5-phosphotransferase | 5-Fluorouridine + ATP ⇌ 5-Fluorouridine monophosphate + ADP | cytosol | - | WP_000808392.1 or M3E_RS0115605 | -
FUMNPRT: 5-fluorouridine monophosphate:diphosphate phospho-alpha-D-ribosyl-transferase | 5-Fluorouracil + H+ + 5-Phospho-alpha-D-ribose 1-diphosphate ⇌ 5-Fluorouridine monophosphate + Diphosphate | cytosol | - | M3E_RS0112355 or WP_000334220.1 | -
GEMPPT: ATP:guanidinoethyyl-methyl-phosphate phosphotransferase | ATP + Guanidinoethyl methyl phosphate ⇌ ADP + H+ + N-Phosphoguanidinoethyl methyl phosphate | cytosol | - | M3E_RS0113940 or WP_000529576.1 | -
HBZLFCL: 4-Hydroxybenzoylformate carboxy-lyase | 4-Hydroxybenzoylformate + H+ ⇌ 4-Hydroxybenzaldehyde (iJN746) + CO2 | cytosol | - | M3E_RS0109215 | -
HMR_7038: Trichloroethanol:NAD+ Oxidoreductase | Chloral Hydrate + H+ + NADH → Trichloroethanol + H2O + NAD+ | cytosol | 1.1.1.1 | M3E_RS0107610 or M3E_RS0121775 or M3E_RS0106420 or WP_000645214.1 or M3E_RS0123775 or WP_001349988.1 or M3E_RS0101560 or WP_001443420.1 or WP_000737360.1 or M3E_RS0120060 | -
HMSALDOR: 4-Hydroxymethylsalicylaldehyde: NAD+ Oxidoreductase | 2-Hydroxy-4-hydroxymethyl-benzaldehyde + H2O + NAD+ ⇌ 4-Hydroxymethylsalicylate + 2 H+ + NADH | cytosol | - | WP_000799956.1 or M3E_RS0119425 or WP_001289165.1 | -
HNALDOR: 1-Hydroxy-2-naphthaldehyde: NAD+ Oxidoreductase | 1-Hydroxy-2-naphthaldehyde + H2O + NAD+ ⇌ 1-Hydroxy-2-naphthoate + 2 H+ + NADH | cytosol | - | WP_001289165.1 or WP_000799956.1 or M3E_RS0119425 | -
HOCHCCOAH: 2-hydroxy-6-oxocyclohexane-1-carbonyl-CoA hydrolase (decyclizing) | 6-Oxo-2-hydroxycyclohexane-1-carboxyl-CoA + H2O ⇌ 3-Hydroxypimelyl-CoA + H+ | cytosol | - | M3E_RS0111605 or M3E_RS0101690 | -
HPTHOOR: 4-hydroxy-5-phenyltetrahydro-1,3-oxazin-2-one:NAD+ oxidoreductase | 4-Hydroxy-5-phenyltetrahydro-1,3-oxazin-2-one + NAD+ ⇌ 5-Phenyl-1,3-oxazinane-2,4-dione + H+ + NADH | cytosol | - | M3E_RS0120060 or WP_001443420.1 or WP_000737360.1 or M3E_RS0101560 or WP_001349988.1 or M3E_RS0123775 or WP_000645214.1 or M3E_RS0106420 or M3E_RS0107610 or M3E_RS0121775 | -
IPBET: 3-Isopropylbut-3-enoyl-CoA thioesterase | 3-Isopropylbut-3-enoyl-CoA + H2O ⇌ 3-Isopropylbut-3-enoic acid + CoA + 2 H+ | cytosol | - | M3E_RS0101690 or M3E_RS0111605 | -
KCHCCOAH: 2-Ketocyclohexane-1-carboxyl-CoA Hydrolase | 2-Oxocyclohexane-1-carbonyl-CoA + H2O ⇌ 2 H+ + Pimeloyl-CoA | cytosol | - | M3E_RS0101690 or M3E_RS0111605 | -
MDOCPPT: ATP:5-methyldeoxycytidine-5-phosphate phosphotransferase | ATP + Deoxy-5-methylcytidylate ⇌ 5-Methyldeoxycytidine diphosphate + ADP | cytosol | - | WP_000224573.1 | -
MSALDOR: 3-Methylsalicylaldehyde: NAD+ Oxidoreductase | H2O + 2-Hydroxy-3-methylbenzaldehyde + NAD+ ⇌ 3-Methylsalicylate + 2 H+ + NADH | cytosol | - | WP_000799956.1 or M3E_RS0119425 or WP_001289165.1 | -
NPTHALDOR: 1-Naphthaldehyde: NAD+ Oxidoreductase | 1-Naphthaldehyde + H2O + NAD+ ⇌ alpha-Naphthoic acid + 2 H+ + NADH | cytosol | - | M3E_RS0119425 or WP_000799956.1 or WP_001289165.1 | -
NPTHLTOR: 2-Naphthaldehyde: NAD+ Oxidoreductase | 2-Naphthaldehyde + H2O + NAD+ ⇌ beta-Naphthoic acid + 2 H+ + NADH | cytosol | - | WP_001289165.1 or M3E_RS0119425 or WP_000799956.1 | -
PCNH: Penicillin hydrolase | H2O + Penicillin ⇌ H+ + Penicilloic acid | cytosol | - | M3E_RS0123155 | -
PNCLNH: Penicillin G Hydrolase | H2O + Penicillin G → Benzylpenicilloic acid + H+ | cytosol | - | M3E_RS0123155 | -
PPDMCOR: 2-phenyl-1,3-propanediol monocarbamate:NAD+ oxidoreductase | 2-Phenyl-1,3-propanediol monocarbamate + NAD+ ⇌ 3-Carbamoyl-2-phenylpropionaldehyde + H+ + NADH | cytosol | - | WP_001443420.1 or WP_000737360.1 or M3E_RS0120060 or WP_001349988.1 or M3E_RS0101560 or M3E_RS0123775 or M3E_RS0107610 or M3E_RS0121775 or M3E_RS0106420 or WP_000645214.1 | -
TCLPOR: trans-3-Chloro-2-propene-1-ol:NAD+ oxidoreductase | NAD+ + trans-3-Chloro-2-propene-1-ol ⇌ H+ + NADH + trans-3-Chloroallyl aldehyde | cytosol | - | M3E_RS0101560 or WP_001349988.1 or WP_000737360.1 or WP_001443420.1 or M3E_RS0120060 or M3E_RS0121775 or M3E_RS0107610 or WP_000645214.1 or M3E_RS0106420 or M3E_RS0123775 | -
TIMNPOR: 6-thioinosine 5-monophosphate:NAD+ oxidoreductase | 6-Thioinosine 5-monophosphate + H2O + NAD+ ⇌ 6-Thioxanthine 5-monophosphate + H+ + NADH | cytosol | - | WP_001299507.1 | -
VMCNPT: ATP:viomycin O-phosphotransferase | ATP + Viomycin ⇌ ADP + H+ + O-Phosphoviomycin | cytosol | - | M3E_RS0122555 or M3E_RS0117550 or WP_000024297.1 or WP_000002907.1 | -

Genes: M3E_RS0113395, WP_001283485.1, M3E_RS0123775, M3E_RS0107610, M3E_RS0121775, WP_000645214.1, M3E_RS0106420, WP_001443420.1, WP_000737360.1, M3E_RS0120060, M3E_RS0101560, WP_001349988.1, WP_001289165.1, WP_000799956.1, M3E_RS0119425, M3E_RS0114605, WP_001094506.1, WP_001343535.1, WP_000187896.1, M3E_RS0107535, M3E_RS0117250, M3E_RS0120450, WP_000281680.1, M3E_RS0123155, M3E_RS0102535, M3E_RS0102470, WP_001173673.1, WP_000237969.1, WP_000808392.1, M3E_RS0115605, M3E_RS0112355, WP_000334220.1, M3E_RS0113940, WP_000529576.1, M3E_RS0109215, M3E_RS0101675, WP_001013499.1, M3E_RS0111605, M3E_RS0101690, WP_000224573.1, WP_001299507.1, M3E_RS0122555, M3E_RS0117550, WP_000024297.1, WP_000002907.1